AGORA2 Mycobacterium abscessus M152: Glycolysis/gluconeogenesis
Organism: Mycobacterium abscessus M152
23 reactions and 38 genes.
Reactions are grouped by the subsystem they have in other AGORA2 strains.

- Ethanol + NAD+ ⇌ Acetaldehyde + H+ + NADH in the cytoplasm. alcohol dehydrogenase (ethanol) (EC 1.1.1.1, 1.1.1.71), encoded by Y1I_RS0102735 or Y1I_RS0107200 or Y1I_RS0121065 or Y1I_RS0119240 or Y1I_RS0102945 or Y1I_RS0120250.
- Acetaldehyde + H2O + NAD+ → Acetate + 2 H+ + NADH in the cytoplasm. Aldehyde Dehydrogenase (Acetaldehyde, NAD) (EC 1.2.1.3, 1.2.1.5), encoded by Y1I_RS0117330 or Y1I_RS0120600 or Y1I_RS0120020 or Y1I_RS1000000125435 or Y1I_RS0116760 or Y1I_RS0115200 or Y1I_RS0110910 or Y1I_RS0115695 or Y1I_RS0116265.
- Acetate + ATP + CoA → Acetyl-CoA + AMP + Diphosphate in the cytoplasm. Acetyl Coenzyme A Synthetase (EC 6.2.1.1), encoded by Y1I_RS0101015.
- S-Acetyldihydrolipoamide + CoA ⇌ Acetyl-CoA + dihydrolipoamide in the cytoplasm. pyruvate dehydrogenase (dihydrolipoamide) reversible (EC 2.3.1.12), encoded by Y1I_RS0107665.
- dihydrolipoamide + NAD+ → H+ + lipoamide + NADH in the cytoplasm. pyruvate dehydrogenase (dihydrolipoamide dehydrogenase) (EC 1.8.1.4), encoded by Y1I_RS0108085 or Y1I_RS0110865.
- D-Glycerate 2-phosphate ⇌ H2O + Phosphoenolpyruvate in the cytoplasm. Enolase (EC 4.2.1.11), encoded by 1176125.3.3101_3.peg or 1176125.3.319_3.peg.
- ADP + H+ + Phosphoenolpyruvate → ATP + Pyruvate in the cytoplasm. Pyruvate Kinase (EC 2.7.1.40), encoded by 1176125.3.3591_36.peg.
- ATP + D-Glucose 1-phosphate + H+ → ADP alpha-D-glucoside(2-) + Diphosphate in the cytoplasm. glucose-1-phosphate adenylyltransferase (EC 2.7.7.27), encoded by unknown gene and Y1I_RS0114550.
- GTP + Oxaloacetate → CO2 + GDP + Phosphoenolpyruvate in the cytoplasm. Phosphoenolpyruvate Carboxykinase (GTP) (EC 4.1.1.32), encoded by 1176125.3.2724_21.peg or 1176125.3.4093_21.peg.
- ATP + D-Tagatose 6-phosphate → ADP + H+ + D-Tagatose 1,6-biphosphate in the cytoplasm. Phosphofructokinase (EC 2.7.1.11), encoded by Y1I_RS0106870.
- D-Glycerate 2-phosphate ⇌ 3-Phospho-D-glycerate in the cytoplasm. Phosphoglycerate Mutase (EC 5.4.2.1, 5.4.2.11, 5.4.2.12), encoded by 1176125.3.2090_33.peg or 1176125.3.529_33.peg.
- 3-Phospho-D-glycerate + ATP ⇌ 3-Phospho-D-glyceroyl phosphate + ADP in the cytoplasm. Phosphoglycerate Kinase (EC 2.7.2.3), encoded by 1176125.3.3463_30.peg.
- 3-Phospho-D-glyceroyl phosphate + H2O → 3-Phospho-D-glycerate + H+ + phosphate in the cytoplasm. Acylphosphatase (EC 3.6.1.7), encoded by Y1I_RS1000000125380.
- Glyceraldehyde 3-phosphate + NAD+ + phosphate ⇌ 3-Phospho-D-glyceroyl phosphate + H+ + NADH in the cytoplasm. Glyceraldehyde-3-Phosphate Dehydrogenase (EC 1.2.1.12, 1.2.1.59), encoded by 1176125.3.3462_11.peg.
- D-Glucose 1-phosphate ⇌ D-Glucose 6-phosphate in the cytoplasm. Phosphoglucomutase (EC 5.4.2.2, 5.4.2.5, 5.4.2.8), encoded by Y1I_RS0123025.
- D-Glucose 6-phosphate ⇌ beta-D-glucose 6-phosphate in the cytoplasm. alpha-D-Glucose 6-phosphate ketol-isomerase (EC 5.3.1.9), encoded by Y1I_RS0119580.
- beta-D-glucose 6-phosphate ⇌ D-Fructose 6-phosphate in the cytoplasm. beta-D-Glucose 6-phosphate ketol-isomerase (EC 5.3.1.9), encoded by Y1I_RS0119580.
- ATP + D-Fructose 6-phosphate → ADP + D-Fructose 1,6-bisphosphate + H+ in the cytoplasm. Phosphofructokinase (EC 2.7.1.11), encoded by 1176125.3.1376_22.peg.
- D-Fructose 1,6-bisphosphate ⇌ Dihydroxyacetone phosphate + Glyceraldehyde 3-phosphate in the cytoplasm. Fructose-Bisphosphate Aldolase (EC 4.1.2.13), encoded by 1176125.3.2295_5.peg.
- Dihydroxyacetone phosphate ⇌ Glyceraldehyde 3-phosphate in the cytoplasm. Triose-Phosphate Isomerase (EC 5.3.1.1), encoded by 1176125.3.3464_45.peg.
- D-Fructose 1,6-bisphosphate + H2O → D-Fructose 6-phosphate + phosphate in the cytoplasm. Fructose-Bisphosphatase (EC 3.1.3.11), encoded by 1176125.3.3011_10.peg.
- D-Glucose 6-phosphate ⇌ D-Fructose 6-phosphate in the cytoplasm. Glucose-6-Phosphate Isomerase (EC 5.3.1.9), encoded by 1176125.3.3900_27.peg.
- D-Glyceraldehyde + H2O + NAD+ ⇌ D-glycerate + 2 H+ + NADH in the cytoplasm. D-Glyceraldehyde:NAD+ Oxidoreductase Ec:1.2.1.3, encoded by Y1I_RS0116265 or Y1I_RS0115695 or Y1I_RS0110910 or Y1I_RS0115200 or Y1I_RS1000000125435 or Y1I_RS0116760 or Y1I_RS0120600 or Y1I_RS0120020 or Y1I_RS0117330.

Genes: Y1I_RS0101015, Y1I_RS1000000125380, Y1I_RS0102735, Y1I_RS0107200, Y1I_RS0121065, Y1I_RS0119240, Y1I_RS0102945, Y1I_RS0120250, Y1I_RS0117330, Y1I_RS0120600, Y1I_RS0120020, Y1I_RS1000000125435, Y1I_RS0116760, Y1I_RS0115200, Y1I_RS0110910, Y1I_RS0115695, Y1I_RS0116265, 1176125.3.3101_3.peg, 1176125.3.319_3.peg, 1176125.3.2295_5.peg, 1176125.3.3011_10.peg, Y1I_RS0119580, 1176125.3.3462_11.peg, Y1I_RS0114550, Y1I_RS0107665, Y1I_RS0108085, Y1I_RS0110865, 1176125.3.2724_21.peg, 1176125.3.4093_21.peg, 1176125.3.1376_22.peg, Y1I_RS0106870, 1176125.3.3900_27.peg, 1176125.3.3463_30.peg, 1176125.3.2090_33.peg, 1176125.3.529_33.peg, Y1I_RS0123025, 1176125.3.3591_36.peg, 1176125.3.3464_45.peg